Lactobacillus sharpeae JCM 1186 = DSM 20505 (Tjmoutinho/Lactobacillus): Fructose and mannose metabolism
Organism: Lacticaseibacillus sharpeae JCM 1186 = DSM 20505
6 reactions and 7 genes.
The model file names no subsystems; reactions are grouped by the subsystem or pathway that their identifiers have in BiGG, VMH, KEGG or MetaCyc, so a group may be only a fragment of its pathway.

reaction | equation | compartment | EC | gene rule | PMID
rxn02262_c: ATP:6-deoxy-L-galactose 1-phosphotransferase | ATP + L-Fucose ⇌ ADP + H+ + L-Fucose 1-phosphate | cytosol | 2.7.1.52 | 1291052_._5_._peg_._2052 | -
rxn00627_c: ATP:D-fructose 1-phosphotransferase | ATP + D-Fructose ⇌ ADP + H+ + D-fructose-1-phosphate | cytosol | 2.7.1.3 | 1291052_._5_._peg_._2444 | -
rxn01492_c: ATP:D-fructose-1-phosphate 6-phosphotransferase | ATP + D-fructose-1-phosphate ⇌ ADP + H+ + D-fructose-1,6-bisphosphate | cytosol | 2.7.1.56 | (1291052_._5_._peg_._165 or 1291052_._5_._peg_._379) and 1291052_._5_._peg_._2052 | -
rxn01870_c: D-Fructose 1-phosphate D-glyceraldehyde-3-phosphate-lyase | D-fructose-1-phosphate ⇌ Glycerone-phosphate + D-Glyceraldehyde | cytosol | 4.1.2.13 | 1291052_._5_._peg_._1712 | -
rxn01621_c: L-Rhamnulose-1-phosphate lactaldehyde-lyase | L-Rhamnulose 1-phosphate ⇌ Glycerone-phosphate + L-Lactaldehyde | cytosol | 4.1.2.19 | 1291052_._5_._peg_._1147 | -
rxn00780_c: ATP:D-glyceraldehyde 3-phosphotransferase | ATP + D-Glyceraldehyde ⇌ ADP + H+ + Glyceraldehyde3-phosphate | cytosol | 2.7.1.28 | 1291052_._5_._peg_._1459 | -